# Biosynthesis of secondary metabolites - Azospirillum lipoferum (part 3 of 3)
KEGG pathway ali01110
Organism: Azospirillum lipoferum (Prokaryotes > Bacteria > Alphaproteobacteria > Azospirillum)
Genes are placed on KEGG's reference pathway by orthology. The organism may not use every step.

Further reactions
Phosphatidyl-N-methylethanolamine <=> Phosphatidyl-N-dimethylethanolamine. S-Adenosyl-L-methionine + Phosphatidyl-N-methylethanolamine <=> S-Adenosyl-L-homocysteine + Phosphatidyl-N-dimethylethanolamine (R03424, EC 2.1.1.71). Catalysed by phosphatidylethanolamine/phosphatidyl-N-methylethanolamine N-methyltransferase: AZOLI_1556, pmtA, putative N-methyltransferase.
Phosphatidyl-N-dimethylethanolamine <=> Phosphatidylcholine. S-Adenosyl-L-methionine + Phosphatidyl-N-dimethylethanolamine <=> S-Adenosyl-L-homocysteine + Phosphatidylcholine (R01320, EC 2.1.1.71). Catalysed by phosphatidylethanolamine/phosphatidyl-N-methylethanolamine N-methyltransferase: AZOLI_1556, pmtA, putative N-methyltransferase.
ADP <=> ATP. ATP + NDP <=> ADP + Nucleoside triphosphate (R00331, EC 2.7.4.6). Catalysed by nucleoside-diphosphate kinase: ndk (AZOLI_0990).
L-Glutamate 5-semialdehyde <=> L-Glutamyl 5-phosphate. L-Glutamate 5-semialdehyde + Orthophosphate + NADP+ <=> L-Glutamyl 5-phosphate + NADPH + H+ (R03313, EC 1.2.1.41). Catalysed by glutamate-5-semialdehyde dehydrogenase: proA (AZOLI_2421).
N-Acetyl-L-glutamate 5-semialdehyde <=> N-Acetyl-L-glutamate 5-phosphate. N-Acetyl-L-glutamate 5-semialdehyde + Orthophosphate + NADP+ <=> N-Acetyl-L-glutamate 5-phosphate + NADPH + H+ (R03443, EC 1.2.1.38). Catalysed by N-acetyl-gamma-glutamyl-phosphate reductase: argC (AZOLI_p10095).
L-Ornithine <=> Putrescine. L-Ornithine <=> Putrescine + CO2 (R00670, EC 4.1.1.17). Catalysed by ornithine decarboxylase: ldc (AZOLI_0502), AZOLI_1160, speF (AZOLI_p30045).
L-Ornithine <=> L-Proline. L-Ornithine <=> L-Proline + Ammonia (R00671, EC 4.3.1.12). Catalysed by ornithine cyclodeaminase: ocd (AZOLI_p20520).
sn-Glycerol 3-phosphate <=> Glycerone phosphate. sn-Glycerol 3-phosphate + NAD+ <=> Glycerone phosphate + NADH + H+ (R00842, EC 1.1.1.94). Catalysed by glycerol-3-phosphate dehydrogenase (NAD(P)+): gpsA (AZOLI_0257).
sn-Glycerol 3-phosphate <=> Glycerone phosphate. sn-Glycerol 3-phosphate + NADP+ <=> Glycerone phosphate + NADPH + H+ (R00844, EC 1.1.1.94). Catalysed by glycerol-3-phosphate dehydrogenase (NAD(P)+): gpsA.
sn-Glycerol 3-phosphate <=> Glycerone phosphate. sn-Glycerol 3-phosphate + FAD <=> Glycerone phosphate + FADH2 (R00848, EC 1.1.5.3). Catalysed by glycerol-3-phosphate dehydrogenase: glpD (AZOLI_p50197).
sn-Glycerol 3-phosphate <=> 1-Acyl-sn-glycerol 3-phosphate. Acyl phosphate + sn-Glycerol 3-phosphate <=> 1-Acyl-sn-glycerol 3-phosphate + Orthophosphate (R12241, EC 2.3.1.275). Catalysed by acyl phosphate:glycerol-3-phosphate acyltransferase: AZOLI_1279.
D-Ribulose 5-phosphate <=> D-Xylulose 5-phosphate (R01529, EC 5.1.3.1). Catalysed by ribulose-phosphate 3-epimerase: cbbE2 (AZOLI_1322), cbbE1 (AZOLI_p10722).
2-Polyprenyl-6-methoxyphenol <=> 2-Polyprenyl-6-methoxy-1,4-benzoquinone. 2-Polyprenyl-6-methoxyphenol + Oxygen <=> 2-Polyprenyl-6-methoxy-1,4-benzoquinone + H2O (R08773, EC 1.14.13.-). Catalysed by 2-octaprenyl-6-methoxyphenol hydroxylase: ubiH.
2-Polyprenyl-6-methoxy-1,4-benzoquinone <=> 2-Polyprenyl-3-methyl-6-methoxy-1,4-benzoquinone. 2-Polyprenyl-6-methoxy-1,4-benzoquinone + S-Adenosyl-L-methionine <=> 2-Polyprenyl-3-methyl-6-methoxy-1,4-benzoquinone + S-Adenosyl-L-homocysteine (R08774). Catalysed by demethylmenaquinone methyltransferase / 2-methoxy-6-polyprenyl-1,4-benzoquinol methylase: ubiE.
2-Polyprenyl-3-methyl-6-methoxy-1,4-benzoquinone <=> 2-Polyprenyl-3-methyl-5-hydroxy-6-methoxy-1,4-benzoquinone. 2-Polyprenyl-3-methyl-6-methoxy-1,4-benzoquinone + Reduced acceptor + Oxygen <=> 2-Polyprenyl-3-methyl-5-hydroxy-6-methoxy-1,4-benzoquinone + Acceptor + H2O (R08775, EC 1.14.13.-). Catalysed by 3-demethoxyubiquinol 3-hydroxylase: AZOLI_0236.
D-Fructose 6-phosphate <=> D-Fructose 1,6-bisphosphate. ATP + D-Fructose 6-phosphate <=> ADP + D-Fructose 1,6-bisphosphate (R00756, EC 2.7.1.11). Catalysed by ATP-dependent phosphofructokinase / diphosphate-dependent phosphofructokinase: AZOLI_1428.
D-Fructose 1,6-bisphosphate <=> Glycerone phosphate + D-Glyceraldehyde 3-phosphate (R01068, EC 4.1.2.13). Catalysed by fructose-bisphosphate aldolase, class II: cbbA (AZOLI_p10716); fructose-bisphosphate aldolase, class I: fbaB (AZOLI_0810).
D-Glyceraldehyde 3-phosphate <=> Glycerone phosphate (R01015, EC 5.3.1.1). Catalysed by triosephosphate isomerase (TIM): tpiA (AZOLI_1222).
D-Glyceraldehyde 3-phosphate <=> 3-Phospho-D-glyceroyl phosphate. D-Glyceraldehyde 3-phosphate + Orthophosphate + NAD+ <=> 3-Phospho-D-glyceroyl phosphate + NADH + H+ (R01061, EC 1.2.1.12). Catalysed by glyceraldehyde 3-phosphate dehydrogenase (phosphorylating): gapB1 (AZOLI_0815), gapB2 (AZOLI_p20464).
D-Glyceraldehyde 3-phosphate + D-Fructose 6-phosphate <=> D-Erythrose 4-phosphate + D-Xylulose 5-phosphate. D-Fructose 6-phosphate + D-Glyceraldehyde 3-phosphate <=> D-Erythrose 4-phosphate + D-Xylulose 5-phosphate (R01067, EC 2.2.1.1). Catalysed by transketolase: cbbT2 (AZOLI_0816), AZOLI_p10230, AZOLI_p10231, cbbT1 (AZOLI_p10717), cbbT3 (AZOLI_p20253).
D-Glyceraldehyde 3-phosphate + Sedoheptulose 7-phosphate <=> D-Xylulose 5-phosphate + D-Ribose 5-phosphate. Sedoheptulose 7-phosphate + D-Glyceraldehyde 3-phosphate <=> D-Ribose 5-phosphate + D-Xylulose 5-phosphate (R01641, EC 2.2.1.1). Catalysed by transketolase: cbbT2, AZOLI_p10230, AZOLI_p10231, cbbT1, cbbT3.
D-Ribose 5-phosphate <=> 5-Phospho-alpha-D-ribose 1-diphosphate. ATP + D-Ribose 5-phosphate <=> AMP + 5-Phospho-alpha-D-ribose 1-diphosphate (R01049, EC 2.7.6.1). Catalysed by ribose-phosphate pyrophosphokinase: prsA (AZOLI_2290), AZOLI_p50276.
D-Ribose 5-phosphate <=> D-Ribulose 5-phosphate (R01056, EC 5.3.1.6). Catalysed by ribose 5-phosphate isomerase B: rpiB (AZOLI_0861).
D-Glyceraldehyde 3-phosphate + Sedoheptulose 7-phosphate <=> D-Erythrose 4-phosphate + D-Fructose 6-phosphate. Sedoheptulose 7-phosphate + D-Glyceraldehyde 3-phosphate <=> D-Erythrose 4-phosphate + D-Fructose 6-phosphate (R08575, EC 2.2.1.2). Catalysed by transaldolase: tal (AZOLI_2611).
D-Fructose 6-phosphate <=> D-Fructose 1,6-bisphosphate. D-Fructose 1,6-bisphosphate + H2O <=> D-Fructose 6-phosphate + Orthophosphate (R00762, EC 3.1.3.11). Catalysed by fructose-1,6-bisphosphatase I / sedoheptulose-1,7-bisphosphatase: cbbF (AZOLI_p10720); fructose-1,6-bisphosphatase II / sedoheptulose-1,7-bisphosphatase: glpX (AZOLI_1545).
D-Fructose 6-phosphate <=> D-Fructose 1,6-bisphosphate. Diphosphate + D-Fructose 6-phosphate <=> Orthophosphate + D-Fructose 1,6-bisphosphate (R00764, EC 2.7.1.90). Catalysed by ATP-dependent phosphofructokinase / diphosphate-dependent phosphofructokinase: AZOLI_1428.
2-Oxoadipate <=> Glutaryl-CoA. 2-Oxoadipate + CoA + NAD+ <=> Glutaryl-CoA + CO2 + NADH + H+ (R01933, EC 1.2.1.-). Catalysed by dihydrolipoyl dehydrogenase: lpdA2, lpdA1; 2-oxoglutarate dehydrogenase E2 component (dihydrolipoamide succinyltransferase): sucB.
Glutaryl-CoA <=> Crotonoyl-CoA. Glutaryl-CoA + Electron-transferring flavoprotein <=> Crotonoyl-CoA + Reduced electron-transferring flavoprotein + CO2 (R02488, EC 1.3.8.6). Catalysed by glutaryl-CoA dehydrogenase: gcdH (AZOLI_p40187).
Indole <=> L-Tryptophan. L-Serine + Indole <=> L-Tryptophan + H2O (R00674, EC 4.2.1.20). Catalysed by tryptophan synthase alpha chain: trpA; tryptophan synthase beta chain: trpB.
L-Arginine <=> Urea + L-Ornithine. L-Arginine + H2O <=> L-Ornithine + Urea (R00551, EC 3.5.3.1). Catalysed by arginase: arcA (AZOLI_p20521).
Agmatine <=> Putrescine. Agmatine + H2O <=> Putrescine + Urea (R01157, EC 3.5.3.11). Catalysed by agmatinase: AZOLI_p30287.
Agmatine <=> N-Carbamoylputrescine. Agmatine + H2O <=> N-Carbamoylputrescine + Ammonia (R01416, EC 3.5.3.12). Catalysed by agmatine deiminase: aguA (AZOLI_p30323).
Propanoyl-CoA <=> (S)-Methylmalonyl-CoA. ATP + Propanoyl-CoA + HCO3- <=> ADP + Orthophosphate + (S)-Methylmalonyl-CoA (R01859, EC 6.4.1.3). Catalysed by propionyl-CoA carboxylase alpha subunit: AZOLI_p30501; propionyl-CoA carboxylase beta subunit: AZOLI_p30502.
Prephenate <=> 3-(4-Hydroxyphenyl)pyruvate. Prephenate + NAD+ <=> 3-(4-Hydroxyphenyl)pyruvate + CO2 + NADH + H+ (R01728, EC 1.3.1.12). Catalysed by cyclohexadieny/prephenate dehydrogenase: tyrC.
Isocitrate <=> Oxalosuccinate. Isocitrate + NADP+ <=> Oxalosuccinate + NADPH + H+ (R01899, EC 1.1.1.42). Catalysed by isocitrate dehydrogenase: AZOLI_1681, icd (AZOLI_1690).
Oxalosuccinate <=> 2-Oxoglutarate. Oxalosuccinate <=> 2-Oxoglutarate + CO2 (R00268, EC 1.1.1.42). Catalysed by isocitrate dehydrogenase: AZOLI_1681, icd.
(S)-Malate <=> Fumarate. (S)-Malate <=> Fumarate + H2O (R01082, EC 4.2.1.2). Catalysed by fumarate hydratase, class I: fumA (AZOLI_p10015); fumarate hydratase, class II: fumC (AZOLI_1439).
alpha-D-Glucose 6-phosphate <=> beta-D-Glucose 6-phosphate (R02739, EC 5.3.1.9). Catalysed by glucose-6-phosphate isomerase: pgi (AZOLI_0602).
beta-D-Glucose 6-phosphate <=> D-Glucono-1,5-lactone 6-phosphate. beta-D-Glucose 6-phosphate + NADP+ <=> D-Glucono-1,5-lactone 6-phosphate + NADPH + H+ (R02736, EC 1.1.1.363, 1.1.1.49). Catalysed by glucose-6-phosphate 1-dehydrogenase: zwf (AZOLI_p30596).
beta-D-Glucose 6-phosphate <=> D-Glucono-1,5-lactone 6-phosphate. beta-D-Glucose 6-phosphate + NAD+ <=> D-Glucono-1,5-lactone 6-phosphate + NADH + H+ (R10907, EC 1.1.1.363). Catalysed by glucose-6-phosphate 1-dehydrogenase: zwf.
alpha-D-Glucose 6-phosphate <=> beta-D-Fructose 6-phosphate (R02740, EC 5.3.1.9). Catalysed by glucose-6-phosphate isomerase: pgi.
alpha-D-Glucose 6-phosphate <=> D-Fructose 6-phosphate (R13199, EC 5.3.1.9). Catalysed by glucose-6-phosphate isomerase: pgi.
D-Glucose 6-phosphate <=> D-Glucose. ATP + D-Glucose <=> ADP + D-Glucose 6-phosphate (R00299, EC 2.7.1.2). Catalysed by glucokinase: glk (AZOLI_0164).
D-Gluconic acid <=> 6-Phospho-D-gluconate. ATP + D-Gluconic acid <=> ADP + 6-Phospho-D-gluconate (R01737, EC 2.7.1.12). Catalysed by gluconokinase: gntK (AZOLI_p40040).
D-Glucose <=> D-Glucono-1,5-lactone. D-Glucose + Ubiquinone <=> D-Glucono-1,5-lactone + Ubiquinol (R06620, EC 1.1.5.2). Catalysed by quinoprotein glucose dehydrogenase: gcd (AZOLI_p50302).
D-Glucose 6-phosphate <=> D-Fructose 6-phosphate (R00771, EC 5.3.1.9). Catalysed by glucose-6-phosphate isomerase: pgi.
D-Glucose 6-phosphate <=> 1D-myo-Inositol 3-phosphate (R07324, EC 5.5.1.4). Catalysed by myo-inositol-1-phosphate synthase: AZOLI_p50350.
1D-myo-Inositol 3-phosphate <=> myo-Inositol. 1D-myo-Inositol 3-phosphate + H2O <=> myo-Inositol + Orthophosphate (R01187, EC 3.1.3.25). Catalysed by myo-inositol-1(or 4)-monophosphatase: suhB (AZOLI_0802).
Starch <=> D-Glucose 1-phosphate. Starch + Orthophosphate <=> Amylose + D-Glucose 1-phosphate (R02111, EC 2.4.1.1). Catalysed by glycogen phosphorylase: glgP (AZOLI_1134); 4-alpha-glucanotransferase: malQ (AZOLI_p10107).
Starch <=> Maltose + Dextrin. Starch <=> Dextrin + Maltose (R02112, EC 3.2.1.1). Catalysed by maltose alpha-D-glucosyltransferase / alpha-amylase: AZOLI_1942, treS (AZOLI_p10101).
Maltodextrin <=> Maltose. Maltodextrin + H2O <=> Maltose (R11262, EC 3.2.1.1). Catalysed by maltose alpha-D-glucosyltransferase / alpha-amylase: AZOLI_1942, treS.
L-Homoserine <=> O-Succinyl-L-homoserine. Succinyl-CoA + L-Homoserine <=> CoA + O-Succinyl-L-homoserine (R01777, EC 2.3.1.46). Catalysed by homoserine O-acetyltransferase/O-succinyltransferase: metX (AZOLI_p10367), AZOLI_p10655.
O-Succinyl-L-homoserine <=> Succinate + L-Cystathionine. O-Succinyl-L-homoserine + L-Cysteine <=> L-Cystathionine + Succinate (R03260, EC 2.5.1.48). Catalysed by cystathionine gamma-synthase: metB (AZOLI_p30137).
Succinate <=> Succinyl-CoA. ATP + Succinate + CoA <=> ADP + Orthophosphate + Succinyl-CoA (R00405, EC 6.2.1.5). Catalysed by succinyl-CoA synthetase alpha subunit: sucD1 (AZOLI_0205), sucD2 (AZOLI_p10321); succinyl-CoA synthetase beta subunit: sucC1 (AZOLI_0206), sucC2 (AZOLI_p10320).
Succinate <=> Fumarate. Quinone + Succinate <=> Hydroquinone + Fumarate (R02164, EC 1.3.5.1). Catalysed by succinate dehydrogenase flavoprotein subunit: sdhA (AZOLI_2812); succinate dehydrogenase iron-sulfur subunit: sdhB (AZOLI_2811); succinate dehydrogenase cytochrome b subunit: sdhC (AZOLI_2814); succinate dehydrogenase membrane anchor subunit: sdhD (AZOLI_2813).
Succinate <=> Succinyl-CoA. Succinyl-CoA + Acetate <=> Acetyl-CoA + Succinate (R10343, EC 2.8.3.18). Catalysed by succinyl-CoA:acetate CoA-transferase: AZOLI_p40309.
L-Threonine <=> Glycine. L-Threonine <=> Glycine + Acetaldehyde (R00751, EC 4.1.2.48). Catalysed by threonine aldolase: AZOLI_p40051.
L-Threonine <=> 2-Oxobutanoate. L-Threonine <=> 2-Oxobutanoate + Ammonia (R00996, EC 4.3.1.19). Catalysed by threonine dehydratase: tdcB1, tdcB3.
Penicillin <=> 6-Aminopenicillanate. Penicillin + H2O <=> Carboxylate + 6-Aminopenicillanate (R02170, EC 3.5.1.11). Catalysed by penicillin G amidase: AZOLI_p40482.
Penicillin <=> Penicilloic acid. Penicillin + H2O <=> Penicilloic acid (R06363, EC 3.5.2.6). Catalysed by beta-lactamase class A: AZOLI_p10256.
Fe-coproporphyrin III <=> Coproporphyrin III. Fe-coproporphyrin III + 2 H+ <=> Coproporphyrin III + Fe2+ (R11329, EC 4.99.1.9). Catalysed by protoporphyrin/coproporphyrin ferrochelatase: hemH.
Aminofructose 6-phosphate <=> Iminoerythrose 4-phosphate. Aminofructose 6-phosphate + D-Ribose 5-phosphate <=> Iminoerythrose 4-phosphate + Sedoheptulose 7-phosphate (R06590, EC 2.2.1.1). Catalysed by transketolase: cbbT2, AZOLI_p10230, AZOLI_p10231, cbbT1, cbbT3.
4,4'-Diaponeurosporene <=> 4,4'-Diaponeurosporenic acid. 4,4'-Diaponeurosporene + 3 Reduced acceptor + 3 Oxygen <=> 4,4'-Diaponeurosporenic acid + 3 Acceptor + 4 H2O (R07654). Catalysed by diapolycopene oxygenase: AZOLI_p10672.
4,4'-Diapolycopene <=> 4,4'-Diapolycopenedial. 4,4'-Diapolycopene + 4 Reduced acceptor + 4 Oxygen <=> 4,4'-Diapolycopenedial + 4 Acceptor + 6 H2O (R09671, EC 1.14.99.44). Catalysed by diapolycopene oxygenase: AZOLI_p10672.
AMP <=> ADP. ATP + AMP <=> 2 ADP (R00127, EC 2.7.4.3). Catalysed by adenylate kinase: adk (AZOLI_0482).
IMP <=> 1-(5'-Phosphoribosyl)-5-formamido-4-imidazolecarboxamide. IMP + H2O <=> 1-(5'-Phosphoribosyl)-5-formamido-4-imidazolecarboxamide (R01127, EC 3.5.4.10). Catalysed by phosphoribosylaminoimidazolecarboxamide formyltransferase / IMP cyclohydrolase: purH (AZOLI_2745).
IMP <=> Xanthosine 5'-phosphate. IMP + NAD+ + H2O <=> Xanthosine 5'-phosphate + NADH + H+ (R01130, EC 1.1.1.205). Catalysed by IMP dehydrogenase: guaB (AZOLI_2145).
Xanthosine 5'-phosphate <=> Xanthine. Xanthosine 5'-phosphate + Diphosphate <=> Xanthine + 5-Phospho-alpha-D-ribose 1-diphosphate (R02142, EC 2.4.2.22). Catalysed by xanthine phosphoribosyltransferase: gpt (AZOLI_3174).
Xanthosine 5'-phosphate <=> Xanthosine. Xanthosine 5'-phosphate + H2O <=> Xanthosine + Orthophosphate (R02719, EC 3.1.3.5). Catalysed by 5'/3'-nucleotidase: surE (AZOLI_1400); 5'-nucleotidase / UDP-sugar diphosphatase: AZOLI_p30126.
Xanthosine <=> Xanthine. Xanthosine + Orthophosphate <=> Xanthine + alpha-D-Ribose 1-phosphate (R02297, EC 2.4.2.1). Catalysed by purine-nucleoside phosphorylase: xapA (AZOLI_p10492).
L-Asparagine <=> L-Aspartate. L-Asparagine + H2O <=> L-Aspartate + Ammonia (R00485, EC 3.5.1.1). Catalysed by L-asparaginase: AZOLI_0116, ansB (AZOLI_p20471); L-asparaginase / beta-aspartyl-peptidase: iaaA (AZOLI_p20293).
Sulfate <=> Adenylyl sulfate. ATP + Sulfate <=> Diphosphate + Adenylyl sulfate (R00529, EC 2.7.7.4). Catalysed by bifunctional enzyme CysN/CysC: cysN-cysC (AZOLI_0769); sulfate adenylyltransferase subunit 2: cysD (AZOLI_0770), AZOLI_p60203.
L-Asparagine <=> L-Aspartate. ATP + L-Aspartate + L-Glutamine + H2O <=> AMP + Diphosphate + L-Asparagine + L-Glutamate (R00578, EC 6.3.5.4). Catalysed by asparagine synthase (glutamine-hydrolysing): asnB2 (AZOLI_p10550), asnB1 (AZOLI_p20358), AZOLI_p60244.
N-Acetylornithine <=> L-Ornithine. N-Acetylornithine + H2O <=> Acetate + L-Ornithine (R00669, EC 3.5.1.16). Catalysed by acetylornithine deacetylase: AZOLI_p10923, AZOLI_p30396.
(S)-Lactate <=> Pyruvate. (S)-Lactate + NAD+ <=> Pyruvate + NADH + H+ (R00703, EC 1.1.1.27). Catalysed by L-lactate dehydrogenase: ldh (AZOLI_2908).
Ethanol <=> Acetaldehyde. Ethanol + NAD+ <=> Acetaldehyde + NADH + H+ (R00754, EC 1.1.1.1). Catalysed by S-(hydroxymethyl)glutathione dehydrogenase / alcohol dehydrogenase: frmA (AZOLI_p30144); acetaldehyde dehydrogenase / alcohol dehydrogenase: adhE2 (AZOLI_p10253), adhE (AZOLI_p20688); alcohol dehydrogenase, propanol-preferring: AZOLI_p30374; alcohol / (R,R)-butanediol / aldehyde dehydrogenase: Alcohol dehydrogenase.
5-Phosphoribosylamine <=> 5-Phospho-alpha-D-ribose 1-diphosphate. 5-Phosphoribosylamine + Diphosphate + L-Glutamate <=> L-Glutamine + 5-Phospho-alpha-D-ribose 1-diphosphate + H2O (R01072, EC 2.4.2.14). Catalysed by amidophosphoribosyltransferase: purF (AZOLI_1187).
L-Leucine <=> 4-Methyl-2-oxopentanoate. L-Leucine + 2-Oxoglutarate <=> 4-Methyl-2-oxopentanoate + L-Glutamate (R01090, EC 2.6.1.42). Catalysed by branched-chain amino acid aminotransferase: AZOLI_2809, pabC.
Butanoyl-CoA <=> Crotonoyl-CoA. Butanoyl-CoA + FAD <=> FADH2 + Crotonoyl-CoA (R01175, EC 1.3.8.1, 1.3.8.7). Catalysed by butyryl-CoA dehydrogenase: AZOLI_p10028; acyl-CoA dehydrogenase: AZOLI_p10522, AZOLI_p50312.
Phenyllactate <=> Phenylpyruvate. Phenyllactate + NAD+ <=> Phenylpyruvate + NADH + H+ (R01370, EC 1.1.1.237). Catalysed by hydroxycarboxylate dehydrogenase B: AZOLI_p20546.
Phenyllactate <=> Phenylpyruvate. Phenyllactate + NADP+ <=> Phenylpyruvate + NADPH + H+ (R01371, EC 1.1.1.237). Catalysed by hydroxycarboxylate dehydrogenase B: AZOLI_p20546.
alpha-D-Glucose <=> beta-D-Glucose (R01602, EC 5.1.3.3). Catalysed by aldose 1-epimerase: conserved protein of unknown function (AZOLI_1148), galM1 (AZOLI_p10528), galM2 (AZOLI_p50370).
beta-D-Glucose <=> beta-D-Glucose 6-phosphate. ATP + beta-D-Glucose <=> ADP + beta-D-Glucose 6-phosphate (R01600, EC 2.7.1.2). Catalysed by glucokinase: glk.
Apo-[acyl-carrier protein] <=> Acyl-carrier protein. CoA + Apo-[acyl-carrier protein] <=> Adenosine 3',5'-bisphosphate + Acyl-carrier protein (R01625, EC 2.7.8.7). Catalysed by holo-[acyl-carrier protein] synthase: acpS (AZOLI_1506).
alpha-D-Glucose <=> alpha-D-Glucose 6-phosphate. ATP + alpha-D-Glucose <=> ADP + alpha-D-Glucose 6-phosphate (R01786, EC 2.7.1.2). Catalysed by glucokinase: glk.
N-Acetylornithine <=> N-Acetyl-L-glutamate 5-semialdehyde. N-Acetylornithine + 2-Oxoglutarate <=> N-Acetyl-L-glutamate 5-semialdehyde + L-Glutamate (R02283, EC 2.6.1.11). Catalysed by acetylornithine/N-succinyldiaminopimelate aminotransferase: argD (AZOLI_0275).
Prunasin <=> Mandelonitrile. Prunasin + H2O <=> Mandelonitrile + D-Glucose (R02558, EC 3.2.1.21). Catalysed by beta-glucosidase: bglA4, bglA3, bglA1, bglA2.
(R,R)-Butane-2,3-diol <=> (R)-Acetoin. (R,R)-Butane-2,3-diol + NAD+ <=> (R)-Acetoin + NADH + H+ (R02946, EC 1.1.1.4). Catalysed by (R,R)-butanediol dehydrogenase / meso-butanediol dehydrogenase / diacetyl reductase: AZOLI_0732; meso-butanediol dehydrogenase / (S,S)-butanediol dehydrogenase / diacetyl reductase: budC; alcohol / (R,R)-butanediol / aldehyde dehydrogenase: Alcohol dehydrogenase.
Prunasin <=> Amygdalin. Prunasin + D-Glucose <=> Amygdalin + H2O (R02985, EC 3.2.1.21). Catalysed by beta-glucosidase: bglA4, bglA3, bglA1, bglA2.
(S)-3-Hydroxybutanoyl-CoA <=> Crotonoyl-CoA. (S)-3-Hydroxybutanoyl-CoA <=> Crotonoyl-CoA + H2O (R03026, EC 4.2.1.17). Catalysed by enoyl-CoA hydratase: paaF1 (AZOLI_3178).
(S)-2-Methylbutanoyl-CoA <=> 2-Methylbut-2-enoyl-CoA. (S)-2-Methylbutanoyl-CoA + Acceptor <=> 2-Methylbut-2-enoyl-CoA + Reduced acceptor (R03172, EC 1.3.8.1, 1.3.8.7). Catalysed by butyryl-CoA dehydrogenase: AZOLI_p10028; acyl-CoA dehydrogenase: AZOLI_p10522, AZOLI_p50312.
(R)-3-(4-Hydroxyphenyl)lactate <=> 3-(4-Hydroxyphenyl)pyruvate. (R)-3-(4-Hydroxyphenyl)lactate + NAD+ <=> 3-(4-Hydroxyphenyl)pyruvate + NADH + H+ (R03337, EC 1.1.1.237). Catalysed by hydroxycarboxylate dehydrogenase B: AZOLI_p20546.
(R)-3-(4-Hydroxyphenyl)lactate <=> 3-(4-Hydroxyphenyl)pyruvate. (R)-3-(4-Hydroxyphenyl)lactate + NADP+ <=> 3-(4-Hydroxyphenyl)pyruvate + NADPH + H+ (R03339, EC 1.1.1.237). Catalysed by hydroxycarboxylate dehydrogenase B: AZOLI_p20546.
(S,S)-Butane-2,3-diol <=> (S)-Acetoin. (S,S)-Butane-2,3-diol + NAD+ <=> (S)-Acetoin + NADH + H+ (R03707, EC 1.1.1.76). Catalysed by meso-butanediol dehydrogenase / (S,S)-butanediol dehydrogenase / diacetyl reductase: budC.
5-Phosphoribosylamine <=> 5'-Phosphoribosylglycinamide. ATP + 5-Phosphoribosylamine + Glycine <=> ADP + Orthophosphate + 5'-Phosphoribosylglycinamide (R04144, EC 6.3.4.13). Catalysed by phosphoribosylamine---glycine ligase: purD (AZOLI_1951).
5'-Phosphoribosylglycinamide <=> 5'-Phosphoribosyl-N-formylglycinamide. 10-Formyltetrahydrofolate + 5'-Phosphoribosylglycinamide <=> Tetrahydrofolate + 5'-Phosphoribosyl-N-formylglycinamide (R04325, EC 2.1.2.2). Catalysed by phosphoribosylglycinamide formyltransferase 1: purN (AZOLI_1190).
5'-Phosphoribosyl-N-formylglycinamide <=> 2-(Formamido)-N1-(5'-phosphoribosyl)acetamidine. ATP + 5'-Phosphoribosyl-N-formylglycinamide + L-Glutamine + H2O <=> ADP + Orthophosphate + 2-(Formamido)-N1-(5'-phosphoribosyl)acetamidine + L-Glutamate (R04463, EC 6.3.5.3). Catalysed by phosphoribosylformylglycinamidine synthase subunit PurS: purS (AZOLI_0520); phosphoribosylformylglycinamidine synthase subunit PurQ / glutaminase: purQ; phosphoribosylformylglycinamidine synthase subunit PurL: purL (AZOLI_2349).
2-(Formamido)-N1-(5'-phosphoribosyl)acetamidine <=> Aminoimidazole ribotide. ATP + 2-(Formamido)-N1-(5'-phosphoribosyl)acetamidine <=> ADP + Orthophosphate + Aminoimidazole ribotide (R04208, EC 6.3.3.1). Catalysed by phosphoribosylformylglycinamidine cyclo-ligase: purM (AZOLI_1191).
Aminoimidazole ribotide <=> 5-Carboxyamino-1-(5-phospho-D-ribosyl)imidazole. ATP + Aminoimidazole ribotide + HCO3- <=> ADP + Orthophosphate + 5-Carboxyamino-1-(5-phospho-D-ribosyl)imidazole (R07404, EC 6.3.4.18). Catalysed by 5-(carboxyamino)imidazole ribonucleotide synthase: purK (AZOLI_1433).
5-Carboxyamino-1-(5-phospho-D-ribosyl)imidazole <=> 1-(5-Phospho-D-ribosyl)-5-amino-4-imidazolecarboxylate (R07405, EC 5.4.99.18). Catalysed by 5-(carboxyamino)imidazole ribonucleotide mutase: purE (AZOLI_1432).
1-(5-Phospho-D-ribosyl)-5-amino-4-imidazolecarboxylate <=> 1-(5'-Phosphoribosyl)-5-amino-4-(N-succinocarboxamide)-imidazole. ATP + 1-(5-Phospho-D-ribosyl)-5-amino-4-imidazolecarboxylate + L-Aspartate <=> ADP + Orthophosphate + 1-(5'-Phosphoribosyl)-5-amino-4-(N-succinocarboxamide)-imidazole (R04591, EC 6.3.2.6). Catalysed by phosphoribosylaminoimidazole-succinocarboxamide synthase: purC1 (AZOLI_0519), purC2 (AZOLI_p40335).
1-(5'-Phosphoribosyl)-5-amino-4-(N-succinocarboxamide)-imidazole <=> 1-(5'-Phosphoribosyl)-5-amino-4-imidazolecarboxamide. 1-(5'-Phosphoribosyl)-5-amino-4-(N-succinocarboxamide)-imidazole <=> Fumarate + 1-(5'-Phosphoribosyl)-5-amino-4-imidazolecarboxamide (R04559, EC 4.3.2.2). Catalysed by adenylosuccinate lyase: purB (AZOLI_0554).
1-(5'-Phosphoribosyl)-5-amino-4-imidazolecarboxamide <=> 1-(5'-Phosphoribosyl)-5-formamido-4-imidazolecarboxamide. 10-Formyltetrahydrofolate + 1-(5'-Phosphoribosyl)-5-amino-4-imidazolecarboxamide <=> Tetrahydrofolate + 1-(5'-Phosphoribosyl)-5-formamido-4-imidazolecarboxamide (R04560, EC 2.1.2.3). Catalysed by phosphoribosylaminoimidazolecarboxamide formyltransferase / IMP cyclohydrolase: purH.
5'-Phosphoribosylglycinamide <=> 5'-Phosphoribosyl-N-formylglycinamide. Formate + ATP + 5'-Phosphoribosylglycinamide <=> ADP + Orthophosphate + 5'-Phosphoribosyl-N-formylglycinamide (R06974, EC 6.3.1.21). Catalysed by phosphoribosylglycinamide formyltransferase 2: purT (AZOLI_p30165).
(2S,3S)-3-Hydroxy-2-methylbutanoyl-CoA <=> 2-Methylbut-2-enoyl-CoA. (2S,3S)-3-Hydroxy-2-methylbutanoyl-CoA <=> 2-Methylbut-2-enoyl-CoA + H2O (R04204, EC 4.2.1.17). Catalysed by enoyl-CoA hydratase: paaF1.
2-Octaprenyl-6-methoxy-1,4-benzoquinone <=> 2-Octaprenyl-3-methyl-6-methoxy-1,4-benzoquinone. 2-Octaprenyl-6-methoxy-1,4-benzoquinone + S-Adenosyl-L-methionine <=> 2-Octaprenyl-3-methyl-6-methoxy-1,4-benzoquinone + S-Adenosyl-L-homocysteine (R04990). Catalysed by demethylmenaquinone methyltransferase / 2-methoxy-6-polyprenyl-1,4-benzoquinol methylase: ubiE.
Ethanol <=> Acetaldehyde. Ethanol + 2 Ferricytochrome c <=> 2 Ferrocytochrome c + Acetaldehyde + 2 H+ (R05198, EC 1.1.2.8). Catalysed by alcohol dehydrogenase (cytochrome c): AZOLI_p20241, exaA (AZOLI_p20409).
2-Octaprenyl-3-methyl-5-hydroxy-6-methoxy-1,4-benzoquinone <=> Ubiquinone-8. 2-Octaprenyl-3-methyl-5-hydroxy-6-methoxy-1,4-benzoquinone + S-Adenosyl-L-methionine <=> Ubiquinone-8 + S-Adenosyl-L-homocysteine (R05614, EC 2.1.1.64). Catalysed by 2-polyprenyl-6-hydroxyphenyl methylase / 3-demethylubiquinone-9 3-methyltransferase: ubiG.
Ethanol <=> Acetaldehyde. Ethanol + 2 Ferricytochrome cL <=> Acetaldehyde + 2 Ferrocytochrome cL + 2 H+ (R09127, EC 1.1.2.7). Catalysed by methanol dehydrogenase (cytochrome c) subunit 1: moxF1 (AZOLI_p10948); methanol dehydrogenase (cytochrome c) subunit 2: moxI (AZOLI_p10951).
dTDP-6-deoxy-beta-L-talose <=> dTDP-L-rhamnose (R10279, EC 5.1.3.25). Catalysed by dTDP-L-rhamnose 4-epimerase: AZOLI_p50349.
meso-2,3-Butanediol <=> (S)-Acetoin. meso-2,3-Butanediol + NAD+ <=> (S)-Acetoin + NADH + H+ (R10504, EC 1.1.1.-). Catalysed by (R,R)-butanediol dehydrogenase / meso-butanediol dehydrogenase / diacetyl reductase: AZOLI_0732.
meso-2,3-Butanediol <=> (R)-Acetoin. meso-2,3-Butanediol + NAD+ <=> (R)-Acetoin + NADH + H+ (R10505, EC 1.1.1.-). Catalysed by meso-butanediol dehydrogenase / (S,S)-butanediol dehydrogenase / diacetyl reductase: budC.
UDP-glucose <=> D-Glucose 1-phosphate. UTP + D-Glucose 1-phosphate <=> Diphosphate + UDP-glucose (R00289, EC 2.7.7.9). Catalysed by UTP--glucose-1-phosphate uridylyltransferase: galU (AZOLI_p40163).
D-Fructose <=> D-Fructose 6-phosphate. ATP + D-Fructose <=> ADP + D-Fructose 6-phosphate (R00760, EC 2.7.1.4). Catalysed by fructokinase: mak2 (AZOLI_0398), mak1 (AZOLI_p50169).
Sucrose <=> D-Fructose. Sucrose + H2O <=> D-Fructose + D-Glucose (R00801, EC 3.2.1.20). Catalysed by alpha-glucosidase: AZOLI_p10598.
UDP-glucose <=> alpha,alpha'-Trehalose 6-phosphate. UDP-glucose + alpha-D-Glucose 6-phosphate <=> UDP + alpha,alpha'-Trehalose 6-phosphate (R02737, EC 2.4.1.15). Catalysed by trehalose 6-phosphate synthase: otsA (AZOLI_0165).
alpha,alpha'-Trehalose 6-phosphate <=> alpha,alpha-Trehalose. alpha,alpha'-Trehalose 6-phosphate + H2O <=> alpha,alpha-Trehalose + Orthophosphate (R02778, EC 3.1.3.12). Catalysed by trehalose 6-phosphate phosphatase: otsB (AZOLI_0395).
Enzyme N6-(dihydrolipoyl)lysine + NAD+ <=> Enzyme N6-(lipoyl)lysine + NADH + H+ (R07618, EC 1.8.1.4). Catalysed by dihydrolipoyl dehydrogenase: lpdA2, lpdA1.

Other genes on the map
hss (AZOLI_1158): homospermidine synthase [K00808; EC 2.5.1.44]
ppdK (AZOLI_0181): Pyruvate phosphate dikinase [K01006; EC 2.7.9.1]
plsX (AZOLI_0877): fatty acid/phospholipid synthesis protein [K03621; EC 2.3.1.274]
aguB (AZOLI_1212): N-carbamoylputrescine amidase [K12251; EC 3.5.1.53]
AZOLI_p20722: conserved protein of unknown function, Lipid-binding domain [K24843]

Modules complete in this genome
Valine/isoleucine biosynthesis, pyruvate => valine / 2-oxobutanoate => isoleucine (M00019)
Cysteine biosynthesis, serine => cysteine (M00021)
Shikimate pathway, phosphoenolpyruvate + erythrose-4P => chorismate (M00022)
Tryptophan biosynthesis, chorismate => tryptophan (M00023)
Phenylalanine biosynthesis, chorismate => phenylpyruvate => phenylalanine (M00024)
Histidine biosynthesis, PRPP => histidine (M00026)
Tyrosine biosynthesis, chorismate => arogenate => tyrosine (M00040)
Glyoxylate cycle (M00012)
Threonine biosynthesis, aspartate => homoserine => threonine (M00018)
Trehalose biosynthesis, D-glucose-1P => trehalose (M00565)
Leucine biosynthesis, 2-oxoisovalerate => 2-oxoisocaproate (M00432)
dTDP-L-Rha biosynthesis, Glc-1P => dTDP-L-Rha (M00793)
